One subsystem of Path2Models BMID000000142307, a genome-scale metabolic model of Bacillus licheniformis (strain DSM 13 / ATCC 14580): 18 reactions and 20 genes.
The model assigns no subsystems; reactions are grouped by the KEGG pathway of their KEGG reaction, so a group may be only a fragment of its pathway. Arrows are two-way because the pipeline did not curate directions.

1. protoheme IX farnesyltransferase, EC 2.5.1.-
   H2O + heme b + Farnesyl diphosphate <-> diphosphate(3-) + ferroheme o  (intracellular)
   Genes: BLi01705

2. R07412
   ferroheme o <-> heme a  (intracellular)
   Genes: BLi01704

3. L-glutamate:tRNA(Glu) ligase (AMP-forming), EC 6.1.1.17, 6.1.1.24
   ATP + L-glutamate + tRNA(Glu) <-> diphosphate(3-) + AMP + L-glutamyl-tRNA(Glu)  (intracellular)
   Genes: BLi00110

4. L-glutamate-semialdehyde: NADP+ oxidoreductase(L-glutamyl-tRNA(Glu)-forming), EC 1.2.1.70
   H(+) + NADPH + L-glutamyl-tRNA(Glu) <-> (S)-4-amino-5-oxopentanoic acid zwitterion + NADP(+) + tRNA(Glu)  (intracellular)
   Genes: BLi02947

5. (S)-4-Amino-5-oxopentanoate 4,5-aminomutase, EC 5.4.3.8
   5-aminolevulinate <-> (S)-4-amino-5-oxopentanoic acid zwitterion  (intracellular)
   Genes: BLi00898 or BLi02942

6. protoheme ferro-lyase (protoporphyrin-forming), EC 4.99.1.1
   2 H(+) + heme b <-> Fe(2+) + Protoporphyrin  (intracellular)
   Genes: BLi01093 or BLi04115

7. S-Adenosyl-L-methionine:uroporphyrin-III C-methyltransferase, EC 4.99.1.4
   H(+) + 2 H(+) + siroheme <-> Fe(2+) + sirohydrochlorin  (intracellular)
   Genes: BLi01783 or BLi01784

8. S-Adenosyl-L-methionine:uroporphyrin-III C-methyltransferase, EC 1.3.1.76, 2.1.1.107
   H(+) + NADH(2-) + sirohydrochlorin <-> NAD(+) + dihydrosirohydrochlorin  (intracellular)
   Genes: BLi01784

9. S-adenosyl-L-methionine:uroporphyrin-III C-methyltransferase, EC 2.1.1.107
   H(+) + 2 S-adenosyl-L-homocysteine + dihydrosirohydrochlorin <-> 2 S-adenosyl-L-methionine + uroporphyrinogen III(8-)  (intracellular)
   Genes: BLi00486 or BLi01782

10. coproporphyrinogen-III:S-adenosyl-L-methionine oxidoreductase(decarboxylating), EC 1.3.99.22
   2 CO(2) + 2 5'-deoxyadenosine + protoporphyrinogen(2-) + 2 L-methionine zwitterion <-> 2 S-adenosyl-L-methionine + coproporphyrinogen III(4-)  (intracellular)
   Genes: BLi01061 or BLi02742

11. Uroporphyrinogen-III carboxy-lyase, EC 4.1.1.37
   4 H(+) + uroporphyrinogen III(8-) <-> 4 CO(2) + coproporphyrinogen III(4-)  (intracellular)
   Genes: BLi01092

12. Uroporphyrinogen I carboxy-lyase, EC 4.1.1.37
   4 H(+) + uroporphyrinogen I <-> 4 CO(2) + coproporphyrinogen I  (intracellular)
   Genes: BLi01092

13. Coproporphyrinogen:oxygen oxidoreductase(decarboxylating), EC 1.3.3.3
   2 H(+) + dioxygen + coproporphyrinogen III(4-) <-> 2 CO(2) + 2 H2O + protoporphyrinogen(2-)  (intracellular)
   Genes: BLi01061 or BLi02742

14. protoporphyrinogen-IX:oxygen oxidoreductase, EC 1.3.3.4
   3 hydrogen peroxide + Protoporphyrin <-> protoporphyrinogen(2-) + 3 dioxygen  (intracellular)
   Genes: BLi01094

15. protoporphyrinogen IX:menaquinone oxidoreductase, EC 1.3.5.3
   Protoporphyrin + 3 Menaquinol <-> protoporphyrinogen(2-) + 3 Menaquinone  (intracellular)
   Genes: BLi01094

16. Hydroxymethylbilane hydro-lyase(cyclizing), EC 4.2.1.75
   H2O + uroporphyrinogen III(8-) <-> preuroporphyrinogen(8-)  (intracellular)
   Genes: BLi00486 or BLi02842 or BLi02944

17. porphobilinogen:(4-[2-carboxyethyl]-3-[carboxymethyl]pyrrol-2-yl)methyltransferase (hydrolysing), EC 2.5.1.61, 4.2.1.24, 4.3.1.8
   H2O + 4 porphobilinogen(1-) <-> 4 NH4(+) + preuroporphyrinogen(8-)  (intracellular)
   Genes: BLi02945

18. 5-aminolevulinate hydro-lyase (adding 5-aminolevulinate and cyclizing; porphobilinogen-forming), EC 4.2.1.24
   H(+) + 2 H2O + porphobilinogen(1-) <-> 2 5-aminolevulinate  (intracellular)
   Genes: BLi02943

Subsystem: Porphyrin and chlorophyll metabolism